One subsystem of AGORA2 Streptococcus pneumoniae GA54354, a genome-scale metabolic model of Streptococcus pneumoniae GA54354, version 2.01: 123 reactions and 16 genes.

1. 14-methyl-hexa-decanoyl-ACP[acyl-carrier-protein] transferase, EC 2.3.1.180
   14-methyl-hexa-decanoyl-ACP + CoA <=> acyl carrier protein + fa12coa,Anteiso-C17:0 CoA Anteisoheptadecanoyl-CoA  (cytosol)
   Genes: CN62_RS05400

2. 2-methylbutanoyl-CoA[acyl-carrier-protein] transferase, EC 2.3.1.180
   2-methylbutanoyl-CoA(4-) + acyl carrier protein <=> 2-methylbutanoyl-ACP,2-methylbutyryl-ACP + CoA  (cytosol)
   Genes: CN62_RS05400

3. 12-methyl-tetra-decanoyl-ACP[acyl-carrier-protein] transferase, EC 2.3.1.180
   12-methyl-tetra-decanoyl-ACP + CoA <=> acyl carrier protein + fa4coa,Anteiso-C15:0 CoA Anteisopentadecanoyl-CoA  (cytosol)
   Genes: CN62_RS05400

4. 2-methylpropionyl-CoA[acyl-carrier-protein] transferase, EC 2.3.1.180
   acyl carrier protein + isobutyryl-CoA(4-) <=> 2-methylpropionyl-ACP,isobutyryl-ACP + CoA  (cytosol)
   Genes: CN62_RS05400

5. 14-methyl-pentadecanoyl-ACP[acyl-carrier-protein] transferase, EC 2.3.1.180
   14-methyl-pentadecanoyl-ACP + CoA <=> acyl carrier protein + fa6coa,Iso-C16:0 CoA Isohexadecanoyl-CoA  (cytosol)
   Genes: CN62_RS05400

6. 15-methyl-hexa-decanoyl-ACP[acyl-carrier-protein] transferase, EC 2.3.1.180
   15-methyl-hexa-decanoyl-ACP + CoA <=> acyl carrier protein + fa11coa, Iso-C17:0 CoA Isoheptadecanoyl-CoA  (cytosol)
   Genes: CN62_RS05400

7. 13-methyl-tetra-decanoyl-ACP[acyl-carrier-protein] transferase, EC 2.3.1.180
   13-methyl-tetra-decanoyl-ACP + CoA <=> acyl carrier protein + fa3coa,Iso-C15:0 CoA Isopentadecanoyl-CoA  (cytosol)
   Genes: CN62_RS05400

8. 12-methyl-tridecanoyl-ACP[acyl-carrier-protein] transferase, EC 2.3.1.180
   12-methyl-tridecanoyl-ACP + CoA <=> acyl carrier protein + fa1coa,Iso-C14:0 CoA Isotetradecanoyl-CoA  (cytosol)
   Genes: CN62_RS05400

9. 3-methylbutanoyl-CoA[acyl-carrier-protein] transferase, EC 2.3.1.180
   acyl carrier protein + Isovaleryl-CoA <=> 3-methylbutanoyl-ACP,isovaleryl-ACP + CoA  (cytosol)
   Genes: CN62_RS05400

10. hexadecanoyl-ACP[acyl-carrier-protein] transferase, EC 2.3.1.180
   CoA + Palmitoyl-ACP (n-C16:0ACP) <=> acyl carrier protein + Palmitoyl-CoA (n-C16:0CoA)  (cytosol)
   Genes: CN62_RS05400

11. stearyl-ACP[acyl-carrier-protein] transferase, EC 2.3.1.180
   CoA + Octadecanoyl-ACP (n-C18:0ACP) <=> acyl carrier protein + Stearoyl-CoA (n-C18:0CoA)  (cytosol)
   Genes: CN62_RS05400

12. tetradecanoyl-ACP[acyl-carrier-protein] transferase, EC 2.3.1.180
   CoA + Myristoyl-ACP (n-C14:0ACP) <=> acyl carrier protein + Tetradecanoyl-CoA (n-C14:0CoA)  (cytosol)
   Genes: CN62_RS05400

13. myristoyl-1-acylglycerol-3-phosphate O-acyltransferase, EC 2.3.1.51
   1-tetradecanoyl-sn-glycerol 3-phosphate + Tetradecanoyl-CoA (n-C14:0CoA) => CoA + 1,2-ditetradecanoyl-sn-glycerol 3-phosphate  (cytosol)
   Genes: CN62_RS10600

14. CDP-diacylglycerol synthetase (n-C14:0), EC 2.7.7.41
   CTP + H+ + 1,2-ditetradecanoyl-sn-glycerol 3-phosphate => CDP-1,2-ditetradecanoylglycerol + Diphosphate  (cytosol)
   Genes: CN62_RS04705

15. Phosphatidylglycerol synthase (n-C14:0), EC 2.7.8.5
   CDP-1,2-ditetradecanoylglycerol + Glycerol 3-phosphate => CMP + H+ + Phosphatidylglycerophosphate (ditetradecanoyl, n-C14:0)  (cytosol)
   Genes: CN62_RS13730

16. phosphatidylglycerol phosphate phosphatase (n-C14:0), EC 3.1.3.27
   H2O + Phosphatidylglycerophosphate (ditetradecanoyl, n-C14:0) => Phosphatidylglycerol (ditetradecanoyl, n-C14:0) + phosphate  (cytosol)
   Genes: CN62_RS12085

17. myristoyl-cardiolipin synthase, EC 2.7.8.-
   2 Phosphatidylglycerol (ditetradecanoyl, n-C14:0) <=> cardiolipin (tetratetradecanoyl, n-C14:0) + Glycerol  (cytosol)
   Genes: CN62_RS04385

18. palmitoyl-cardiolipin synthase, EC 2.7.8.-
   2 Phosphatidylglycerol (dihexadecanoyl, n-C16:0) <=> cardiolipin (tetrahexadecanoyl, n-C16:0) + Glycerol  (cytosol)
   Genes: CN62_RS04385

19. stearoyl-cardiolipin synthase, EC 2.7.8.-
   2 Phosphatidylglycerol (dioctadecanoyl, n-C18:0) <=> cardiolipin (tetraoctadecanoyl, n-C18:0) + Glycerol  (cytosol)
   Genes: CN62_RS04385

20. anteisopentadecanoyl-cardiolipin synthase, EC 2.7.8.-
   2 Phosphatidylglycerol (12-methyl-tetradecanoyl, anteiso-C15) <=> cardiolipin (12-methyl-tetradecanoyl, anteiso-C15) + Glycerol  (cytosol)
   Genes: CN62_RS04385

21. anteisoheptadecanoyl-cardiolipin synthase, EC 2.7.8.-
   2 Phosphatidylglycerol (14-methyl-hexadecanoyl, anteiso-C17) <=> cardiolipin (14-methyl-hexadecanoyl, anteiso-C17) + Glycerol  (cytosol)
   Genes: CN62_RS04385

22. isotetradecanoyl-cardiolipin synthase, EC 2.7.8.-
   2 Phosphatidylglycerol (12-methyltridecanoyl, iso-C14) <=> cardiolipin (12-methyl-tridecanoyl, iso-C14) + Glycerol  (cytosol)
   Genes: CN62_RS04385

23. isopentadecanoyl-cardiolipin synthase, EC 2.7.8.-
   2 Phosphatidylglycerol (13-methyltetradecanoyl, iso-C15) <=> cardiolipin (13-methyl-tetradecanoyl, iso-C15) + Glycerol  (cytosol)
   Genes: CN62_RS04385

24. isohexadecanoyl-cardiolipin synthase, EC 2.7.8.-
   2 Phosphatidylglycerol (14-methylpentadecanoyl, iso-C16) <=> cardiolipin (14-methyl-pentadecanoyl, iso-C16) + Glycerol  (cytosol)
   Genes: CN62_RS04385

25. isoheptadecanoyl-cardiolipin synthase, EC 2.7.8.-
   2 Phosphatidylglycerol (15-methyl-hexadecanoyl, iso-C17) <=> cardiolipin (15-methyl-hexadecanoyl, iso-C17) + Glycerol  (cytosol)
   Genes: CN62_RS04385

26. Glycerol dehydrogenase, EC 1.1.1.6
   Glycerol + NAD+ => glycerone + H+ + NADH  (cytosol)
   Genes: CN62_RS04665

27. Glycerol Kinase, EC 2.7.1.30
   ATP + Glycerol => ADP + Glycerol 3-phosphate + H+  (cytosol)
   Genes: CN62_RS13570

28. glycerol-3-phosphate acyltransferase (C12:0), EC 2.3.1.15
   Dodecanoyl-ACP (n-C12:0ACP) + Glycerol 3-phosphate => 1-acyl-sn-glycerol 3-phosphate(2-) + acyl carrier protein  (cytosol)
   Genes: CN62_RS07245 and CN62_RS03570

29. 1-tetradecanoyl-sn-glycerol 3-phosphate O-acyltransferase (n-C12:0), EC 2.3.1.51
   1-acyl-sn-glycerol 3-phosphate(2-) + Dodecanoyl-ACP (n-C12:0ACP) => acyl carrier protein + 1,2-didodecanoyl-sn-glycerol 3-phosphate  (cytosol)
   Genes: CN62_RS10600

30. CDP-diacylglycerol synthetase (n-C12:0), EC 2.7.7.41
   CTP + H+ + 1,2-didodecanoyl-sn-glycerol 3-phosphate => CDP-1,2-didodecanoylglycerol + Diphosphate  (cytosol)
   Genes: CN62_RS04705

31. Phosphatidylglycerol synthase (n-C12:0), EC 2.7.8.5
   CDP-1,2-didodecanoylglycerol + Glycerol 3-phosphate => CMP + H+ + Phosphatidylglycerophosphate (didodecanoyl, n-C12:0)  (cytosol)
   Genes: CN62_RS13730

32. phosphatidylglycerol phosphate phosphatase (n-C14:0), EC 3.1.3.27
   H2O + Phosphatidylglycerophosphate (didodecanoyl, n-C12:0) => Phosphatidylglycerol (didodecanoyl, n-C12:0) + phosphate  (cytosol)
   Genes: CN62_RS12085

33. glycerol-3-phosphate acyltransferase (C14:0), EC 2.3.1.15
   Glycerol 3-phosphate + Myristoyl-ACP (n-C14:0ACP) => 1-tetradecanoyl-sn-glycerol 3-phosphate + acyl carrier protein  (cytosol)
   Genes: CN62_RS03570 and CN62_RS07245

34. 1-tetradecanoyl-sn-glycerol 3-phosphate O-acyltransferase (n-C14:0), EC 2.3.1.51
   1-tetradecanoyl-sn-glycerol 3-phosphate + Myristoyl-ACP (n-C14:0ACP) => acyl carrier protein + 1,2-ditetradecanoyl-sn-glycerol 3-phosphate  (cytosol)
   Genes: CN62_RS10600

35. glycerol-3-phosphate acyltransferase (C14:1), EC 2.3.1.15
   Glycerol 3-phosphate + cis-tetradec-7-enoyl-[acyl-carrier protein] (n-C14:1) => 1-tetradec-7-enoyl-sn-glycerol 3-phosphate + acyl carrier protein  (cytosol)
   Genes: CN62_RS07245 and CN62_RS03570

36. 1-tetradec-7-enoyl-sn-glycerol 3-phosphate O-acyltransferase (n-C14:1), EC 2.3.1.51
   1-tetradec-7-enoyl-sn-glycerol 3-phosphate + cis-tetradec-7-enoyl-[acyl-carrier protein] (n-C14:1) => acyl carrier protein + 1,2-ditetradec-7-enoyl-sn-glycerol 3-phosphate  (cytosol)
   Genes: CN62_RS10600

37. CDP-diacylglycerol synthetase (n-C14:1), EC 2.7.7.41
   CTP + H+ + 1,2-ditetradec-7-enoyl-sn-glycerol 3-phosphate => CDP-1,2-ditetradec-7-enoylglycerol + Diphosphate  (cytosol)
   Genes: CN62_RS04705

38. Phosphatidylglycerol synthase (n-C14:1), EC 2.7.8.5
   CDP-1,2-ditetradec-7-enoylglycerol + Glycerol 3-phosphate => CMP + H+ + Phosphatidylglycerophosphate (ditetradec-7-enoyl, n-C14:1)  (cytosol)
   Genes: CN62_RS13730

39. phosphatidylglycerol phosphate phosphatase (n-C14:1), EC 3.1.3.27
   H2O + Phosphatidylglycerophosphate (ditetradec-7-enoyl, n-C14:1) => Phosphatidylglycerol (ditetradec-7-enoyl, n-C14:1) + phosphate  (cytosol)
   Genes: CN62_RS12085

40. glycerol-3-phosphate acyltransferase (C16:0), EC 2.3.1.15
   Glycerol 3-phosphate + Palmitoyl-ACP (n-C16:0ACP) => 1-hexadecanoyl-sn-glycerol 3-phosphate + acyl carrier protein  (cytosol)
   Genes: CN62_RS03570 and CN62_RS07245

41. palmitoyl-1-acylglycerol-3-phosphate O-acyltransferase, EC 2.3.1.51
   1-hexadecanoyl-sn-glycerol 3-phosphate + Palmitoyl-CoA (n-C16:0CoA) => CoA + 1,2-dihexadecanoyl-sn-glycerol 3-phosphate  (cytosol)
   Genes: CN62_RS10600

42. CDP-diacylglycerol synthetase (n-C16:0), EC 2.7.7.41
   CTP + H+ + 1,2-dihexadecanoyl-sn-glycerol 3-phosphate => CDP-1,2-dihexadecanoylglycerol + Diphosphate  (cytosol)
   Genes: CN62_RS04705

43. Phosphatidylglycerol synthase (n-C16:0), EC 2.7.8.5
   CDP-1,2-dihexadecanoylglycerol + Glycerol 3-phosphate => CMP + H+ + Phosphatidylglycerophosphate (dihexadecanoyl, n-C16:0)  (cytosol)
   Genes: CN62_RS13730

44. phosphatidylglycerol phosphate phosphatase (n-C16:0), EC 3.1.3.27
   H2O + Phosphatidylglycerophosphate (dihexadecanoyl, n-C16:0) => Phosphatidylglycerol (dihexadecanoyl, n-C16:0) + phosphate  (cytosol)
   Genes: CN62_RS12085

45. 1-hexadecanoyl-sn-glycerol 3-phosphate O-acyltransferase (n-C16:0), EC 2.3.1.51
   1-hexadecanoyl-sn-glycerol 3-phosphate + Palmitoyl-ACP (n-C16:0ACP) => acyl carrier protein + 1,2-dihexadecanoyl-sn-glycerol 3-phosphate  (cytosol)
   Genes: CN62_RS10600

46. glycerol-3-phosphate acyltransferase (C16:1), EC 2.3.1.15
   Glycerol 3-phosphate + cis-hexadec-9-enoyl-[acyl-carrier protein] (n-C16:1) => 1-hexadec-9-enoyl-sn-glycerol 3-phosphate + acyl carrier protein  (cytosol)
   Genes: CN62_RS03570 and CN62_RS07245

47. 1-hexadec-7-enoyl-sn-glycerol 3-phosphate O-acyltransferase (n-C16:1), EC 2.3.1.51
   1-hexadec-9-enoyl-sn-glycerol 3-phosphate + cis-hexadec-9-enoyl-[acyl-carrier protein] (n-C16:1) => acyl carrier protein + 1,2-dihexadec-9-enoyl-sn-glycerol 3-phosphate  (cytosol)
   Genes: CN62_RS10600

48. CDP-diacylglycerol synthetase (n-C16:1), EC 2.7.7.41
   CTP + H+ + 1,2-dihexadec-9-enoyl-sn-glycerol 3-phosphate => CDP-1,2-dihexadec-9-enoylglycerol + Diphosphate  (cytosol)
   Genes: CN62_RS04705

49. Phosphatidylglycerol synthase (n-C16:1), EC 2.7.8.5
   CDP-1,2-dihexadec-9-enoylglycerol + Glycerol 3-phosphate => CMP + H+ + Phosphatidylglycerophosphate (dihexadec-9-enoyl, n-C16:1)  (cytosol)
   Genes: CN62_RS13730

50. phosphatidylglycerol phosphate phosphatase (n-C16:1), EC 3.1.3.27
   H2O + Phosphatidylglycerophosphate (dihexadec-9-enoyl, n-C16:1) => Phosphatidylglycerol (dihexadec-9-enoyl, n-C16:1) + phosphate  (cytosol)
   Genes: CN62_RS12085

51. glycerol-3-phosphate acyltransferase (C18:0), EC 2.3.1.15
   Glycerol 3-phosphate + Octadecanoyl-ACP (n-C18:0ACP) => 1-octadecanoyl-sn-glycerol 3-phosphate + acyl carrier protein  (cytosol)
   Genes: CN62_RS03570 and CN62_RS07245

52. stearoyl-1-acylglycerol-3-phosphate O-acyltransferase, EC 2.3.1.51
   1-octadecanoyl-sn-glycerol 3-phosphate + Stearoyl-CoA (n-C18:0CoA) => CoA + 1,2-dioctadecanoyl-sn-glycerol 3-phosphate  (cytosol)
   Genes: CN62_RS10600

53. CDP-diacylglycerol synthetase (n-C18:0), EC 2.7.7.41
   CTP + H+ + 1,2-dioctadecanoyl-sn-glycerol 3-phosphate => CDP-1,2-dioctadecanoylglycerol + Diphosphate  (cytosol)
   Genes: CN62_RS04705

54. Phosphatidylglycerol synthase (n-C18:0), EC 2.7.8.5
   CDP-1,2-dioctadecanoylglycerol + Glycerol 3-phosphate => CMP + H+ + Phosphatidylglycerophosphate (dioctadecanoyl, n-C18:0)  (cytosol)
   Genes: CN62_RS13730

55. phosphatidylglycerol phosphate phosphatase (n-C18:0), EC 3.1.3.27
   H2O + Phosphatidylglycerophosphate (dioctadecanoyl, n-C18:0) => Phosphatidylglycerol (dioctadecanoyl, n-C18:0) + phosphate  (cytosol)
   Genes: CN62_RS12085

56. Phosphatidylserine syntase (n-C18:0), EC 2.7.8.8
   CDP-1,2-dioctadecanoylglycerol + L-serine => CMP + H+ + phosphatidylserine (dioctadecanoyl, n-C18:0)  (cytosol)

57. Phosphatidylserine decarboxylase (n-C18:0), EC 4.1.1.65
   H+ + phosphatidylserine (dioctadecanoyl, n-C18:0) => CO2 + phosphatidylethanolamine (dioctadecanoyl, n-C18:0)  (cytosol)

58. Phosphatidate phosphatase (n-C18:0), EC 3.1.3.4
   H2O + 1,2-dioctadecanoyl-sn-glycerol 3-phosphate => 1,2-Diacyl-sn-glycerol (dioctadecanoyl, n-C18:0) + phosphate  (cytosol)

59. diacylglycerol kinase (n-C18:0), EC 2.7.1.107
   1,2-Diacyl-sn-glycerol (dioctadecanoyl, n-C18:0) + ATP => ADP + H+ + 1,2-dioctadecanoyl-sn-glycerol 3-phosphate  (cytosol)
   Genes: CN62_RS07785

60. 1-octadecanoyl-sn-glycerol 3-phosphate O-acyltransferase (n-C18:0), EC 2.3.1.51
   1-octadecanoyl-sn-glycerol 3-phosphate + Octadecanoyl-ACP (n-C18:0ACP) => acyl carrier protein + 1,2-dioctadecanoyl-sn-glycerol 3-phosphate  (cytosol)
   Genes: CN62_RS10600

61. glycerol-3-phosphate acyltransferase (C18:1), EC 2.3.1.15
   Glycerol 3-phosphate + cis-octadec-11-enoyl-[acyl-carrier protein] (n-C18:1) => 1-octadec-11-enoyl-sn-glycerol 3-phosphate + acyl carrier protein  (cytosol)
   Genes: CN62_RS03570 and CN62_RS07245

62. 1-octadec-7-enoyl-sn-glycerol 3-phosphate O-acyltransferase (n-C18:1), EC 2.3.1.51
   1-octadec-11-enoyl-sn-glycerol 3-phosphate + cis-octadec-11-enoyl-[acyl-carrier protein] (n-C18:1) => acyl carrier protein + 1,2-dioctadec-11-enoyl-sn-glycerol 3-phosphate  (cytosol)
   Genes: CN62_RS10600

63. CDP-diacylglycerol synthetase (n-C18:1), EC 2.7.7.41
   CTP + H+ + 1,2-dioctadec-11-enoyl-sn-glycerol 3-phosphate => CDP-1,2-dioctadec-11-enoylglycerol + Diphosphate  (cytosol)
   Genes: CN62_RS04705

64. Phosphatidylglycerol synthase (n-C18:1), EC 2.7.8.5
   CDP-1,2-dioctadec-11-enoylglycerol + Glycerol 3-phosphate => CMP + H+ + Phosphatidylglycerophosphate (dioctadec-11-enoyl, n-C18:1)  (cytosol)
   Genes: CN62_RS13730

65. phosphatidylglycerol phosphate phosphatase (n-C18:1), EC 3.1.3.27
   H2O + Phosphatidylglycerophosphate (dioctadec-11-enoyl, n-C18:1) => Phosphatidylglycerol (dioctadec-11-enoyl, n-C18:1) + phosphate  (cytosol)
   Genes: CN62_RS12085

66. anteisopentadecanoyl-glycerol-3-phosphate O-acyltransferase, EC 2.3.1.15
   fa4coa,Anteiso-C15:0 CoA Anteisopentadecanoyl-CoA + Glycerol 3-phosphate + H+ => 1-anteisopentadecanoyl-sn-glycerol 3-phosphate (12-methyl-tetradecanoyl, anteiso-C15) + CoA  (cytosol)
   Genes: CN62_RS07245 and CN62_RS03570

67. anteisopentadecanoyl-1-acylglycerol-3-phosphate O-acyltransferase, EC 2.3.1.51
   1-anteisopentadecanoyl-sn-glycerol 3-phosphate (12-methyl-tetradecanoyl, anteiso-C15) + fa4coa,Anteiso-C15:0 CoA Anteisopentadecanoyl-CoA => CoA + H+ + 1,2-dianteisopentadecanoyl-sn-glycerol 3-phosphate (12-methyl-tetradecanoyl, anteiso-C15)  (cytosol)
   Genes: CN62_RS10600

68. anteisopentadecanoyl-phosphatidate cytidylyltransferase, EC 2.7.7.41
   CTP + H+ + 1,2-dianteisopentadecanoyl-sn-glycerol 3-phosphate (12-methyl-tetradecanoyl, anteiso-C15) => CDP-1,2-dianteisopentadecanoylglycerol (12-methyl-tetradecanoyl, anteiso-C15) + Diphosphate  (cytosol)
   Genes: CN62_RS04705

69. anteisopentadecanoyl-CDPdiacylglycerolsn-glycerol-3-phosphate 3-phosphatidyltransferase, EC 2.7.8.5
   CDP-1,2-dianteisopentadecanoylglycerol (12-methyl-tetradecanoyl, anteiso-C15) + Glycerol 3-phosphate => CMP + H+ + Phosphatidylglycerophosphate (12-methyl-tetradecanoyl, anteiso-C15)  (cytosol)
   Genes: CN62_RS13730

70. anteisopentadecanoyl-Phosphatidylglycerophosphate phosphohydrolase, EC 3.1.3.27
   H2O + Phosphatidylglycerophosphate (12-methyl-tetradecanoyl, anteiso-C15) => Phosphatidylglycerol (12-methyl-tetradecanoyl, anteiso-C15) + phosphate  (cytosol)
   Genes: CN62_RS12085

71. anteisoheptadecanoyl-glycerol-3-phosphate O-acyltransferase, EC 2.3.1.15
   fa12coa,Anteiso-C17:0 CoA Anteisoheptadecanoyl-CoA + Glycerol 3-phosphate => 1-anteisoheptadecanoyl-sn-glycerol 3-phosphate (14-methyl-hexadecanoyl, anteiso-C17) + CoA  (cytosol)
   Genes: CN62_RS07245 and CN62_RS03570

72. anteisoheptadecanoyl-1-acylglycerol-3-phosphate O-acyltransferase, EC 2.3.1.51
   1-anteisoheptadecanoyl-sn-glycerol 3-phosphate (14-methyl-hexadecanoyl, anteiso-C17) + fa12coa,Anteiso-C17:0 CoA Anteisoheptadecanoyl-CoA => CoA + 1,2-dianteisoheptadecanoyl-sn-glycerol 3-phosphate (14-methyl-hexadecanoyl, anteiso-C17)  (cytosol)
   Genes: CN62_RS10600

73. anteisoheptadecanoyl-phosphatidate cytidylyltransferase, EC 2.7.7.41
   CTP + H+ + 1,2-dianteisoheptadecanoyl-sn-glycerol 3-phosphate (14-methyl-hexadecanoyl, anteiso-C17) => CDP-1,2-dianteisoheptadecanoylglycerol (14-methyl-hexadecanoyl, anteiso-C17) + Diphosphate  (cytosol)
   Genes: CN62_RS04705

74. anteisoheptadecanoyl-CDPdiacylglycerolsn-glycerol-3-phosphate 3-phosphatidyltransferase, EC 2.7.8.5
   CDP-1,2-dianteisoheptadecanoylglycerol (14-methyl-hexadecanoyl, anteiso-C17) + Glycerol 3-phosphate => CMP + H+ + Phosphatidylglycerophosphate (14-methyl-hexadecanoyl, anteiso-C17)  (cytosol)
   Genes: CN62_RS13730

75. anteisoheptadecanoyl-Phosphatidylglycerophosphate phosphohydrolase, EC 3.1.3.27
   H2O + Phosphatidylglycerophosphate (14-methyl-hexadecanoyl, anteiso-C17) => Phosphatidylglycerol (14-methyl-hexadecanoyl, anteiso-C17) + phosphate  (cytosol)
   Genes: CN62_RS12085

76. anteisoheptadecanoyl-CDPdiacylglycerol-serine O-phosphatidyltransferase, EC 2.7.8.8
   CDP-1,2-dianteisoheptadecanoylglycerol (14-methyl-hexadecanoyl, anteiso-C17) + L-serine => CMP + H+ + Phosphatidylserine (14-methyl-hexadecanoyl, anteiso-C17)  (cytosol)

77. anteisoheptadecanoyl-phosphatidylserine decarboxylase, EC 4.1.1.65
   H+ + Phosphatidylserine (14-methyl-hexadecanoyl, anteiso-C17) => CO2 + Phosphatidylethanolamine (14-methyl-hexadecanoyl, anteiso-C17)  (cytosol)

78. anteisoheptadecanoyl-phosphatidic acid phosphatase, EC 3.1.3.4
   H2O + 1,2-dianteisoheptadecanoyl-sn-glycerol 3-phosphate (14-methyl-hexadecanoyl, anteiso-C17) => 1,2-Dianteisoheptadecanoyl-sn-glycerol + phosphate  (cytosol)

79. anteisoheptadecanoyl-UDP-glucosyltransferase (monoglucosyl)
   1,2-Dianteisoheptadecanoyl-sn-glycerol + UDPglucose <=> H+ + Monoglucosyl-1,2 dianteisoheptadecanoylglycerol + UDP  (cytosol)

80. anteisoheptadecanoyl-UDP-glucosyltransferase (diglucosyl)
   Monoglucosyl-1,2 dianteisoheptadecanoylglycerol + UDPglucose <=> Diglucosyl-1,2 dianteisoheptadecanoylglycerol + H+ + UDP  (cytosol)

81. anteisoheptadecanoyl-Diacylglycerol kinase, EC 2.7.1.107
   1,2-Dianteisoheptadecanoyl-sn-glycerol + ATP => ADP + H+ + 1,2-dianteisoheptadecanoyl-sn-glycerol 3-phosphate (14-methyl-hexadecanoyl, anteiso-C17)  (cytosol)
   Genes: CN62_RS07785

82. isotetradecanoyl-glycerol-3-phosphate O-acyltransferase, EC 2.3.1.15
   Glycerol 3-phosphate + H+ + fa1coa,Iso-C14:0 CoA Isotetradecanoyl-CoA => 1-isotetradecanoyl-sn-glycerol 3-phosphate (12-methyl-tridecanoyl, iso-C14) + CoA  (cytosol)
   Genes: CN62_RS03570 and CN62_RS07245

83. isotetradecanoyl-1-acylglycerol-3-phosphate O-acyltransferase, EC 2.3.1.51
   1-isotetradecanoyl-sn-glycerol 3-phosphate (12-methyl-tridecanoyl, iso-C14) + fa1coa,Iso-C14:0 CoA Isotetradecanoyl-CoA => CoA + H+ + 1,2-diisotetradecanoyl-sn-glycerol 3-phosphate (12-methyl-tridecanoyl, iso-C14)  (cytosol)
   Genes: CN62_RS10600

84. isotetradecanoyl-phosphatidate cytidylyltransferase, EC 2.7.7.41
   CTP + H+ + 1,2-diisotetradecanoyl-sn-glycerol 3-phosphate (12-methyl-tridecanoyl, iso-C14) => CDP-1,2-diisotetradecanoylglycerol (12-methyl-tridecanoyl, iso-C14) + Diphosphate  (cytosol)
   Genes: CN62_RS04705

85. isotetradecanoyl-CDPdiacylglycerolsn-glycerol-3-phosphate 3-phosphatidyltransferase, EC 2.7.8.5
   CDP-1,2-diisotetradecanoylglycerol (12-methyl-tridecanoyl, iso-C14) + Glycerol 3-phosphate => CMP + H+ + Phosphatidylglycerophosphate (12-methyltridecanoyl, iso-C14)  (cytosol)
   Genes: CN62_RS13730

86. isotetradecanoyl-Phosphatidylglycerophosphate phosphohydrolase, EC 3.1.3.27
   H2O + Phosphatidylglycerophosphate (12-methyltridecanoyl, iso-C14) => Phosphatidylglycerol (12-methyltridecanoyl, iso-C14) + phosphate  (cytosol)
   Genes: CN62_RS12085

87. isopentadecanoyl-glycerol-3-phosphate O-acyltransferase, EC 2.3.1.15
   Glycerol 3-phosphate + H+ + fa3coa,Iso-C15:0 CoA Isopentadecanoyl-CoA => 1-isopentadecanoyl-sn-glycerol 3-phosphate (13-methyl-tetradecanoyl, iso-C15) + CoA  (cytosol)
   Genes: CN62_RS03570 and CN62_RS07245

88. isopentadecanoyl-1-acylglycerol-3-phosphate O-acyltransferase, EC 2.3.1.51
   1-isopentadecanoyl-sn-glycerol 3-phosphate (13-methyl-tetradecanoyl, iso-C15) + fa3coa,Iso-C15:0 CoA Isopentadecanoyl-CoA => CoA + H+ + 1,2-diisopentadecanoyl-sn-glycerol 3-phosphate (13-methyl-tetradecanoyl, iso-C15)  (cytosol)
   Genes: CN62_RS10600

89. isopentadecanoyl-phosphatidate cytidylyltransferase, EC 2.7.7.41
   CTP + H+ + 1,2-diisopentadecanoyl-sn-glycerol 3-phosphate (13-methyl-tetradecanoyl, iso-C15) => CDP-1,2-diisopentadecanoylglycerol (13-methyl-tetradecanoyl, iso-C15) + Diphosphate  (cytosol)
   Genes: CN62_RS04705

90. isopentadecanoyl-CDPdiacylglycerolsn-glycerol-3-phosphate 3-phosphatidyltransferase, EC 2.7.8.5
   CDP-1,2-diisopentadecanoylglycerol (13-methyl-tetradecanoyl, iso-C15) + Glycerol 3-phosphate => CMP + H+ + Phosphatidylglycerophosphate (13-methyltetradecanoyl, iso-C15)  (cytosol)
   Genes: CN62_RS13730

91. isopentadecanoyl-Phosphatidylglycerophosphate phosphohydrolase, EC 3.1.3.27
   H2O + Phosphatidylglycerophosphate (13-methyltetradecanoyl, iso-C15) => Phosphatidylglycerol (13-methyltetradecanoyl, iso-C15) + phosphate  (cytosol)
   Genes: CN62_RS12085

92. isohexadecanoyl-glycerol-3-phosphate O-acyltransferase, EC 2.3.1.15
   Glycerol 3-phosphate + H+ + fa6coa,Iso-C16:0 CoA Isohexadecanoyl-CoA => 1-isohexadecanoyl-sn-glycerol 3-phosphate (14-methyl-pentadecanoyl, iso-C16) + CoA  (cytosol)
   Genes: CN62_RS03570 and CN62_RS07245

93. isohexadecanoyl-1-acylglycerol-3-phosphate O-acyltransferase, EC 2.3.1.51
   1-isohexadecanoyl-sn-glycerol 3-phosphate (14-methyl-pentadecanoyl, iso-C16) + fa6coa,Iso-C16:0 CoA Isohexadecanoyl-CoA => CoA + H+ + 1,2-diisohexadecanoyl-sn-glycerol 3-phosphate (14-methyl-pentadecanoyl, iso-C16)  (cytosol)
   Genes: CN62_RS10600

94. isohexadecanoyl-phosphatidate cytidylyltransferase, EC 2.7.7.41
   CTP + H+ + 1,2-diisohexadecanoyl-sn-glycerol 3-phosphate (14-methyl-pentadecanoyl, iso-C16) => CDP-1,2-diisohexadecanoylglycerol (14-methyl-pentadecanoyl, iso-C16) + Diphosphate  (cytosol)
   Genes: CN62_RS04705

95. isohexadecanoyl-CDPdiacylglycerolsn-glycerol-3-phosphate 3-phosphatidyltransferase, EC 2.7.8.5
   CDP-1,2-diisohexadecanoylglycerol (14-methyl-pentadecanoyl, iso-C16) + Glycerol 3-phosphate => CMP + H+ + Phosphatidylglycerophosphate (14-methylpentadecanoyl, iso-C16)  (cytosol)
   Genes: CN62_RS13730

96. isohexadecanoyl-Phosphatidylglycerophosphate phosphohydrolase, EC 3.1.3.27
   H2O + Phosphatidylglycerophosphate (14-methylpentadecanoyl, iso-C16) => Phosphatidylglycerol (14-methylpentadecanoyl, iso-C16) + phosphate  (cytosol)
   Genes: CN62_RS12085

97. isoheptadecanoyl-glycerol-3-phosphate O-acyltransferase, EC 2.3.1.15
   Glycerol 3-phosphate + fa11coa, Iso-C17:0 CoA Isoheptadecanoyl-CoA => 1-isoheptadecanoyl-sn-glycerol 3-phosphate (15-methyl-hexadecanoyl, iso-C17) + CoA  (cytosol)
   Genes: CN62_RS03570 and CN62_RS07245

98. isoheptadecanoyl-1-acylglycerol-3-phosphate O-acyltransferase, EC 2.3.1.51
   1-isoheptadecanoyl-sn-glycerol 3-phosphate (15-methyl-hexadecanoyl, iso-C17) + fa11coa, Iso-C17:0 CoA Isoheptadecanoyl-CoA => CoA + 1,2-diisoheptadecanoyl-sn-glycerol 3-phosphate (15-methyl-hexadecanoyl, iso-C17)  (cytosol)
   Genes: CN62_RS10600

99. isoheptadecanoyl-phosphatidate cytidylyltransferase, EC 2.7.7.41
   CTP + H+ + 1,2-diisoheptadecanoyl-sn-glycerol 3-phosphate (15-methyl-hexadecanoyl, iso-C17) => CDP-1,2-diisoheptadecanoylglycerol (15-methyl-hexadecanoyl, iso-C17) + Diphosphate  (cytosol)
   Genes: CN62_RS04705

100. isoheptadecanoyl-CDPdiacylglycerolsn-glycerol-3-phosphate 3-phosphatidyltransferase, EC 2.7.8.5
   CDP-1,2-diisoheptadecanoylglycerol (15-methyl-hexadecanoyl, iso-C17) + Glycerol 3-phosphate => CMP + H+ + Phosphatidylglycerophosphate (15-methyl-hexadecanoyl, iso-C17)  (cytosol)
   Genes: CN62_RS13730

101. isoheptadecanoyl-Phosphatidylglycerophosphate phosphohydrolase, EC 3.1.3.27
   H2O + Phosphatidylglycerophosphate (15-methyl-hexadecanoyl, iso-C17) => Phosphatidylglycerol (15-methyl-hexadecanoyl, iso-C17) + phosphate  (cytosol)
   Genes: CN62_RS12085

102. isoheptadecanoyl-CDPdiacylglycerol-serine O-phosphatidyltransferase, EC 2.7.8.8
   CDP-1,2-diisoheptadecanoylglycerol (15-methyl-hexadecanoyl, iso-C17) + L-serine => CMP + H+ + Phosphatidylserine (15-methyl-hexadecanoyl, iso-C17)  (cytosol)

103. isoheptadecanoyl-phosphatidylserine decarboxylase, EC 4.1.1.65
   H+ + Phosphatidylserine (15-methyl-hexadecanoyl, iso-C17) => CO2 + Phosphatidylethanolamine (15-methyl-hexadecanoyl, iso-C17)  (cytosol)

104. isoheptadecanoyl-phosphatidic acid phosphatase, EC 3.1.3.4
   H2O + 1,2-diisoheptadecanoyl-sn-glycerol 3-phosphate (15-methyl-hexadecanoyl, iso-C17) => 1,2-Diisoheptadecanoyl-sn-glycerol + phosphate  (cytosol)

105. isoheptadecanoyl-Diacylglycerol kinase, EC 2.7.1.107
   1,2-Diisoheptadecanoyl-sn-glycerol + ATP => ADP + H+ + 1,2-diisoheptadecanoyl-sn-glycerol 3-phosphate (15-methyl-hexadecanoyl, iso-C17)  (cytosol)
   Genes: CN62_RS07785

106. glycerol-3-phosphate cytidylyltransferase, EC 2.7.7.39
   CTP + Glycerol 3-phosphate + H+ => CDPglycerol + Diphosphate  (cytosol)

107. Glycerol-3-Phosphate Dehydrogenase (NAD), EC 1.1.1.94
   Glycerol 3-phosphate + NAD+ <=> Dihydroxyacetone phosphate + H+ + NADH  (cytosol)
   Genes: CN62_RS13115

108. glycerol-3-phosphate dehydrogenase (NADP), EC 1.1.1.94
   Glycerol 3-phosphate + NADP+ => Dihydroxyacetone phosphate + H+ + NADPH  (cytosol)
   Genes: CN62_RS13115

109. glycerol 3 phosphate oxidase, EC 1.1.3.21
   Glycerol 3-phosphate + O2 => Dihydroxyacetone phosphate + Hydrogen peroxide  (cytosol)
   Genes: CN62_RS13565

110. apolipoprotein N acyl transferase, EC 2.3.1.-
   Acetyl-CoA + H2O + 2,3,4,5-Tetrahydrodipicolinate <=> N Acetyl L 2 amino 6 oxopimelate + CoA  (cytosol)
   Genes: 1105115.3.36.peg

111. diacylglycerol kinase (n-C12:0), EC 2.7.1.107
   1,2-Diacyl-sn-glycerol (didodecanoyl, n-C12:0) + ATP => ADP + H+ + 1,2-didodecanoyl-sn-glycerol 3-phosphate  (cytosol)
   Genes: CN62_RS07785

112. diacylglycerol kinase (n-C14:0), EC 2.7.1.107
   1,2-Diacyl-sn-glycerol (ditetradecanoyl, n-C14:0) + ATP => ADP + H+ + 1,2-ditetradecanoyl-sn-glycerol 3-phosphate  (cytosol)
   Genes: CN62_RS07785

113. diacylglycerol kinase (n-C14:1), EC 2.7.1.107
   1,2-Diacyl-sn-glycerol (ditetradec-7-enoyl, n-C14:1) + ATP => ADP + H+ + 1,2-ditetradec-7-enoyl-sn-glycerol 3-phosphate  (cytosol)
   Genes: CN62_RS07785

114. diacylglycerol kinase (n-C16:0), EC 2.7.1.107
   1,2-Diacyl-sn-glycerol (dihexadecanoyl, n-C16:0) + ATP => ADP + H+ + 1,2-dihexadecanoyl-sn-glycerol 3-phosphate  (cytosol)
   Genes: CN62_RS07785

115. diacylglycerol kinase (n-C16:1), EC 2.7.1.107
   1,2-Diacyl-sn-glycerol (dihexadec-9-enoyl, n-C16:1) + ATP => ADP + H+ + 1,2-dihexadec-9-enoyl-sn-glycerol 3-phosphate  (cytosol)
   Genes: CN62_RS07785

116. diacylglycerol kinase (n-C18:1), EC 2.7.1.107
   1,2-Diacyl-sn-glycerol (dioctadec-11-enoyl, n-C18:1) + ATP => ADP + H+ + 1,2-dioctadec-11-enoyl-sn-glycerol 3-phosphate  (cytosol)
   Genes: CN62_RS07785

117. Glycerophosphodiester Phosphodiesterase (Glycerophosphocholine), EC 3.1.4.2, 3.1.4.46
   sn-Glycero-3-phosphocholine + H2O => Choline + Glycerol 3-phosphate + H+  (cytosol)
   Genes: CN62_RS07895 or CN62_RS12140

118. Glycerophosphodiester phosphodiesterase (Glycerophosphoethanolamine), EC 3.1.4.46
   sn-Glycero-3-phosphoethanolamine + H2O => Ethanolamine + Glycerol 3-phosphate + H+  (cytosol)
   Genes: CN62_RS12140 or CN62_RS07895

119. Glycerophosphodiester phosphodiesterase (Glycerophosphoglycerol), EC 3.1.4.46
   Glycerophosphoglycerol + H2O => Glycerol 3-phosphate + Glycerol + H+  (cytosol)
   Genes: CN62_RS07895 or CN62_RS12140

120. anteisopentadecanoyl-Diacylglycerol kinase, EC 2.7.1.107
   1,2-Dianteisopentadecanoyl-sn-glycerol + ATP => ADP + H+ + 1,2-dianteisopentadecanoyl-sn-glycerol 3-phosphate (12-methyl-tetradecanoyl, anteiso-C15)  (cytosol)
   Genes: CN62_RS07785

121. isohexadecanoyl-Diacylglycerol kinase, EC 2.7.1.107
   1,2-Diisohexadecanoyl-sn-glycerol + ATP => ADP + H+ + 1,2-diisohexadecanoyl-sn-glycerol 3-phosphate (14-methyl-pentadecanoyl, iso-C16)  (cytosol)
   Genes: CN62_RS07785

122. isopentadecanoyl-Diacylglycerol kinase, EC 2.7.1.107
   1,2-Diisopentadecanoyl-sn-glycerol + ATP => ADP + H+ + 1,2-diisopentadecanoyl-sn-glycerol 3-phosphate (13-methyl-tetradecanoyl, iso-C15)  (cytosol)
   Genes: CN62_RS07785

123. isotetradecanoyl-Diacylglycerol kinase, EC 2.7.1.107
   1,2-Diisotetradecanoyl-sn-glycerol + ATP => ADP + H+ + 1,2-diisotetradecanoyl-sn-glycerol 3-phosphate (12-methyl-tridecanoyl, iso-C14)  (cytosol)
   Genes: CN62_RS07785

Subsystem: Glycerophospholipid metabolism